One subsystem of EMBL GEMs Bifidobacterium coryneforme LMG18911, a genome-scale metabolic model of Bifidobacterium coryneforme LMG18911: 11 reactions and 5 genes.
The model file names no subsystems; reactions are grouped by the subsystem or pathway that their identifiers have in BiGG, VMH, KEGG or MetaCyc, so a group may be only a fragment of its pathway.

- ATP + Formate + 5,6,7,8-Tetrahydrofolate -> 10-Formyltetrahydrofolate + ADP + Phosphate in the cytosol. Formate-tetrahydrofolate ligase (EC 6.3.4.3), encoded by bcor_RS06525 [WP_033498333_1].
- H2O + 5,10-Methenyltetrahydrofolate <-> 10-Formyltetrahydrofolate + H+ in the cytosol. Methenyltetrahydrofolate cyclohydrolase (EC 3.5.4.9), encoded by bcor_RS06525 [WP_033498333_1] or WP_051875658.1.
- Glycolaldehyde + H2O + NAD+ -> Glycolate + 2 H+ + NADH in the cytosol. Glycolaldehyde dehydrogenase (EC 1.2.1.21), no gene assigned.
- Glycine + NAD+ + 5,6,7,8-Tetrahydrofolate -> CO2 + 5,10-Methylenetetrahydrofolate + NADH + Ammonium in the cytosol. Glycine Cleavage System (EC 2.1.2.10), encoded by gcvH [WP_033498647_1].
- 5,10-Methylenetetrahydrofolate + NADP+ <-> 5,10-Methenyltetrahydrofolate + NADPH in the cytosol. Methylenetetrahydrofolate dehydrogenase (NADP) (EC 1.5.1.5), encoded by WP_051875658.1.
- 5,10-Methylenetetrahydrofolate + NAD+ -> 5,10-Methenyltetrahydrofolate + NADH in the cytosol. Methylenetetrahydrofolate dehydrogenase  NAD (EC 1.5.1.15), encoded by WP_051875658.1.
- 2 H+ + 5,10-Methylenetetrahydrofolate + NADH -> 5-Methyltetrahydrofolate + NAD+ in the cytosol. 5,10-methylenetetrahydrofolate reductase (NADH) (EC 1.5.1.20), encoded by bcor_RS03555 [WP_033496982_1].
- H+ + 5,10-Methylenetetrahydrofolate + NADH -> 5-Methyltetrahydrofolate + NAD+ in the cytosol. 5,10-methylenetetrahydrofolate reductase (NADH) (EC 1.5.1.20), encoded by bcor_RS03555 [WP_033496982_1].
- 2 H+ + 5,10-Methylenetetrahydrofolate + NADPH -> 5-Methyltetrahydrofolate + NADP+ in the cytosol. 5 10 methylenetetrahydrofolatereductase  NADPH (EC 1.5.1.20), encoded by bcor_RS03555 [WP_033496982_1].
- 7,8-Dihydrofolate + NADP+ <-> NADPH + Folate in the cytosol. Dihydrofolate reductase, encoded by bcor_RS05385 [WP_033497692_1].
- NADPH + Folate -> 7,8-Dihydrofolate + NADP+ in the cytosol. Folate reductase (EC 1.5.1.3), encoded by bcor_RS05385 [WP_033497692_1].

Subsystem: Folate Metabolism